Transport [c, v] in Saccharomyces cerevisiae S288C
Subsystem of Model Exported from COBRA Toolbox (hongzhonglu/yeast_GEM_multi_omics_analysis), a genome-scale metabolic model of Saccharomyces cerevisiae S288C. It holds 37 reactions and 14 genes.

1. reduced glutathione via ABC system
   ATP + glutathione + H2O -> ADP + glutathione + H+ + phosphate  (cytoplasm)
   Genes: YCF1

2. glutathione transport
   glutathione (s_0750) <-> glutathione (s_0753)  (cytoplasm)
   Genes: YCF1 or BPT1

3. glycogen vacuolar 'transport' via autophagy
   glycogen (s_0773) -> glycogen (s_0774)  (cytoplasm)

4. L-asparagine transport
   H+ (s_0802) + L-asparagine (s_0969) -> H+ (s_0794) + L-asparagine (s_0972)  (cytoplasm)
   Genes: AVT1

5. L-aspartate transport
   H+ (s_0802) + L-aspartate (s_0977) -> H+ (s_0794) + L-aspartate (s_0973)  (cytoplasm)
   Genes: AVT6

6. L-glutamate transport
   H+ (s_0802) + L-glutamate (s_0996) -> H+ (s_0794) + L-glutamate (s_0991)  (cytoplasm)
   Genes: AVT6

7. L-glutamine transport
   H+ (s_0802) + L-glutamine (s_0999) -> H+ (s_0794) + L-glutamine (s_1002)  (cytoplasm)
   Genes: AVT1

8. L-histidine transport, vacuolar
   H+ (s_0802) + L-histidine (s_1006) -> H+ (s_0794) + L-histidine (s_1009)  (cytoplasm)
   Genes: YPQ1 or VBA2 or VBA3 or VBA1

9. L-isoleucine transport
   H+ (s_0802) + L-isoleucine (s_1016) -> H+ (s_0794) + L-isoleucine (s_1019)  (cytoplasm)
   Genes: AVT1

10. L-leucine transport, vacuoluar
   H+ (s_0802) + L-leucine (s_1021) -> H+ (s_0794) + L-leucine (s_1024)  (cytoplasm)
   Genes: AVT1

11. L-lysine transport
   H+ (s_0802) + L-lysine (s_1025) -> H+ (s_0794) + L-lysine (s_1028)  (cytoplasm)
   Genes: YPQ1 or VBA2 or VBA3 or VBA1

12. L-tyrosine transport
   H+ (s_0802) + L-tyrosine (s_1051) -> H+ (s_0794) + L-tyrosine (s_1055)  (cytoplasm)
   Genes: VBA2 or AVT1

13. spermine transport
   H+ (s_0802) + spermine (s_1442) <-> H+ (s_0794) + spermine (s_1444)  (cytoplasm)
   Genes: TPO2 or TPO1 or TPO4 or TPO3

14. H+ diffusion
   H+ (s_0794) <-> H+ (s_0802)  (cytoplasm)

15. phosphate transport
   phosphate (s_1322) <-> phosphate (s_1329)  (cytoplasm)
   Genes: PHO91

16. trehalose vacuolar transport
   trehalose (s_1520) <-> trehalose (s_1522)  (cytoplasm)

17. water diffusion
   H2O (s_0803) <-> H2O (s_0810)  (cytoplasm)

18. Calcium-transporting ATPase 2 (EC 3.6.3.8) (Vacuolar Ca(2+)-ATPase)
   H2O + Ca(2+) + ATP -> H+ + phosphate + Ca(2+) + ADP  (cytoplasm)
   Genes: PMC1
   Note: added after new annotation (PR #142)

19. L-alanyl-L-glutamate transport in via proton symport
   H+ (s_0794) + Ala-Glu (s_4038) <-> H+ (s_0802) + Ala-Glu (s_4039)  (cytoplasm)

20. Ala-Thr transport via proton symport
   H+ (s_0794) + Ala-Thr (s_4041) <-> H+ (s_0802) + Ala-Thr (s_4042)  (cytoplasm)
   Note: added after the Biolog update (PR #149); Ala-Thr_N Source

21. Gly-Met transport via proton symport
   H+ (s_0794) + Gly-Met (s_4086) <-> H+ (s_0802) + Gly-Met (s_4087)  (cytoplasm)

22. Gly-Gln transport via proton symport
   H+ (s_0794) + Gly-Gln (s_4057) <-> H+ (s_0802) + Gly-Gln (s_4058)  (cytoplasm)

23. Ala-Gln transport via proton symport
   H+ (s_0794) + Ala-Gln (s_4035) <-> H+ (s_0802) + Ala-Gln (s_4036)  (cytoplasm)

24. Ala-His transport via proton symport
   H+ (s_0794) + Ala-His (s_4051) <-> H+ (s_0802) + Ala-His (s_4052)  (cytoplasm)

25. ala-L-asp-L transport via proton symport
   H+ (s_0794) + Ala-Asp (s_4120) <-> H+ (s_0802) + Ala-Asp (s_4121)  (cytoplasm)

26. Gly-Glu transport via proton symport (cytosol to vacuole)
   H+ (s_0794) + Gly-Glu (s_4060) <-> H+ (s_0802) + Gly-Glu (s_4061)  (cytoplasm)
   Note: added after the Biolog update (PR #149); Gly-Glu_N Source

27. L-methionine transport, vacuoluar
   L-methionine (s_1029) <-> L-methionine (s_3758)  (cytoplasm)
   Note: added after the Biolog update (PR #149); L-methionine_N Source

28. L-threonine transport, vacuoluar
   L-threonine (s_1045) <-> L-threonine (s_4043)  (cytoplasm)
   Note: added after the Biolog update (PR #149); L-threonine_N Source

29. Met-Ala transport via proton symport (cytosol to vacuole)
   H+ (s_0794) + Met-Ala (s_4144) <-> H+ (s_0802) + Met-Ala (s_3757)  (cytoplasm)
   Note: added after the Biolog update (PR #149); Met-Ala_N Source

30. Ala-Leu transport via proton symport (cytosol to vacuole)
   H+ (s_0794) + Ala-Leu (s_4169) <-> H+ (s_0802) + Ala-Leu (s_3840)  (cytoplasm)
   Note: added after the Biolog update (PR #149); Ala-Leu_N Source

31. L-alanylglycine transport via proton antiport
   H+ (s_0794) + Ala-Gly (s_4171) <-> H+ (s_0802) + Ala-Gly (s_3838)  (cytoplasm)

32. Gly-Asn transport via proton symport
   H+ (s_0794) + Gly-Asn (s_4054) <-> H+ (s_0802) + Gly-Asn (s_4055)  (cytoplasm)
   Note: added after the Biolog update (PR #149); Gly-Asn_N Source

33. L-alanine transport in via proton symport
   H+ (s_0794) + L-alanine (s_0955) <-> H+ (s_0802) + L-alanine (s_3759)  (cytoplasm)

34. Glycine transport (vacuole)
   H+ (s_0794) + L-glycine (s_1003) <-> H+ (s_0802) + L-glycine (s_3839)  (cytoplasm)

35. ATP transport
   ATP (s_0434) + ADP (s_3883) <-> ADP (s_0394) + ATP (s_3881)  (cytoplasm)

36. D-mannose 6-phosphate transport
   D-mannose 6-phosphate (s_0574) <-> D-mannose 6-phosphate (s_3898)  (cytoplasm)

37. polyphosphate transport, v-c
   H+ (s_0802) + polyphosphate (s_4290) <-> H+ (s_0794) + polyphosphate (s_4018)  (cytoplasm)
   Note: Volatile esters and polyphosphate curation (PR #337)

Genes: YCF1, BPT1, AVT1, AVT6, YPQ1, VBA2, VBA3, VBA1, TPO2, TPO1, TPO4, TPO3, PHO91, PMC1